A KEGG organism pathway
Organism: Coturnix japonica (Japanese quail) (Eukaryotes > Animals > Birds > Galliformes) (part 2 of 14)
Derived from the reference map by orthology, which does not show that the pathway is active here.

Reaction sequence 5:
2. Citrate <=> Isocitrate. Citrate <=> cis-Aconitate + H2O (R01325, EC 4.2.1.3). Catalysed by aconitate hydratase: ACO1 (107306675), ACO2 (107313127). Then: Isocitrate <=> cis-Aconitate + H2O (R01900, EC 4.2.1.3). Catalysed by aconitate hydratase: ACO1, ACO2. Alternatively: Citrate <=> Isocitrate (R01324, EC 4.2.1.3). Catalysed by aconitate hydratase: ACO1, ACO2.
3. Isocitrate <=> 2-Oxoglutarate. Isocitrate + NADP+ <=> Oxalosuccinate + NADPH + H+ (R01899, EC 1.1.1.42). Catalysed by isocitrate dehydrogenase: IDH1 (107316594), IDH2 (107318955). Then: Oxalosuccinate <=> 2-Oxoglutarate + CO2 (R00268, EC 1.1.1.42). Catalysed by isocitrate dehydrogenase: IDH1, IDH2. Alternatively: Isocitrate + NADP+ <=> 2-Oxoglutarate + CO2 + NADPH + H+ (R00267, EC 1.1.1.42). Catalysed by isocitrate dehydrogenase: IDH1, IDH2. Alternatively: Isocitrate + NAD+ <=> 2-Oxoglutarate + CO2 + NADH + H+ (R00709, EC 1.1.1.41). Catalysed by isocitrate dehydrogenase (NAD+): IDH3B (107306828), IDH3G (107307385), IDH3A (107318544).
4. 2-Oxoglutarate + Enzyme N6-(lipoyl)lysine => [Dihydrolipoyllysine-residue succinyltransferase] S-succinyldihydrolipoyllysine. 2-Oxoglutarate + Thiamin diphosphate <=> 3-Carboxy-1-hydroxypropyl-ThPP + CO2 (R00621, EC 1.2.4.2). Catalysed by 2-oxoglutarate dehydrogenase E1 component: OGDHL (107315569), OGDH (107323634). Then: 3-Carboxy-1-hydroxypropyl-ThPP + Enzyme N6-(lipoyl)lysine <=> [Dihydrolipoyllysine-residue succinyltransferase] S-succinyldihydrolipoyllysine + Thiamin diphosphate (R03316, EC 1.2.4.2). Catalysed by 2-oxoglutarate dehydrogenase E1 component: OGDHL, OGDH. Alternatively: 2-Oxoglutarate + Enzyme N6-(lipoyl)lysine <=> [Dihydrolipoyllysine-residue succinyltransferase] S-succinyldihydrolipoyllysine + CO2 (R01700, EC 1.2.4.2). Catalysed by 2-oxoglutarate dehydrogenase E1 component: OGDHL, OGDH.
5. [Dihydrolipoyllysine-residue succinyltransferase] S-succinyldihydrolipoyllysine => Succinyl-CoA + Enzyme N6-(dihydrolipoyl)lysine. Succinyl-CoA + Enzyme N6-(dihydrolipoyl)lysine <=> CoA + [Dihydrolipoyllysine-residue succinyltransferase] S-succinyldihydrolipoyllysine (R02570, EC 2.3.1.61). Catalysed by 2-oxoglutarate dehydrogenase E2 component (dihydrolipoamide succinyltransferase): DLST (107315097).
6. Enzyme N6-(dihydrolipoyl)lysine <=> Enzyme N6-(lipoyl)lysine. Enzyme N6-(dihydrolipoyl)lysine + NAD+ <=> Enzyme N6-(lipoyl)lysine + NADH + H+ (R07618, EC 1.8.1.4). Catalysed by dihydrolipoyl dehydrogenase: DLD (107307966).
7. Succinyl-CoA <=> Succinate. GTP + Succinate + CoA <=> GDP + Orthophosphate + Succinyl-CoA (R00432, EC 6.2.1.4). Catalysed by succinyl-CoA synthetase alpha subunit: SUCLG1 (107313995); succinyl-CoA synthetase beta subunit: SUCLA2 (107308146), SUCLG2 (107319958). Alternatively: ITP + Succinate + CoA <=> IDP + Orthophosphate + Succinyl-CoA (R00727, EC 6.2.1.4). Catalysed by succinyl-CoA synthetase alpha subunit: SUCLG1; succinyl-CoA synthetase beta subunit: SUCLA2, SUCLG2.
8. Succinate <=> Fumarate. Quinone + Succinate <=> Hydroquinone + Fumarate (R02164, EC 1.3.5.1). Catalysed by succinate dehydrogenase (ubiquinone) flavoprotein subunit: SDHA (107309446); succinate dehydrogenase (ubiquinone) iron-sulfur subunit: SDHB (107323469); succinate dehydrogenase (ubiquinone) cytochrome b560 subunit: SDHC (107307598); succinate dehydrogenase (ubiquinone) membrane anchor subunit: SDHD (107324125).
9. Fumarate <=> (S)-Malate. (S)-Malate <=> Fumarate + H2O (R01082, EC 4.2.1.2). Catalysed by fumarate hydratase, class II: FH (107309456).
10. (S)-Malate <=> Oxaloacetate. (S)-Malate + NAD+ <=> Oxaloacetate + NADH + H+ (R00342, EC 1.1.1.37). Catalysed by malate dehydrogenase: MDH1 (107310702); malate dehydrogenase: MDH2 (107322573).

Reaction sequence 6:
1. beta-D-Glucose 6-phosphate <=> D-Glucono-1,5-lactone 6-phosphate. beta-D-Glucose 6-phosphate + NADP+ <=> D-Glucono-1,5-lactone 6-phosphate + NADPH + H+ (R02736, EC 1.1.1.363, 1.1.1.49). Catalysed by hexose-6-phosphate dehydrogenase: H6PD (107323555).
2. D-Glucono-1,5-lactone 6-phosphate <=> 6-Phospho-D-gluconate. D-Glucono-1,5-lactone 6-phosphate + H2O <=> 6-Phospho-D-gluconate (R02035, EC 3.1.1.31). Catalysed by 6-phosphogluconolactonase: PGLS (107307017); hexose-6-phosphate dehydrogenase: H6PD.
3. 6-Phospho-D-gluconate <=> D-Ribulose 5-phosphate. 6-Phospho-D-gluconate + NADP+ <=> D-Ribulose 5-phosphate + CO2 + NADPH + H+ (R01528, EC 1.1.1.44). Catalysed by 6-phosphogluconate dehydrogenase: PGD (107323383). Alternatively: 6-Phospho-D-gluconate + NAD+ <=> D-Ribulose 5-phosphate + CO2 + NADH + H+ (R10221, EC 1.1.1.343). Catalysed by 6-phosphogluconate dehydrogenase: PGD.
4. D-Ribulose 5-phosphate <=> D-Xylulose 5-phosphate (R01529, EC 5.1.3.1). Catalysed by ribulose-phosphate 3-epimerase: RPE (107316459).
5. From the product of step 3: D-Ribulose 5-phosphate <=> D-Ribose 5-phosphate. D-Ribose 5-phosphate <=> D-Ribulose 5-phosphate (R01056, EC 5.3.1.6). Catalysed by ribose 5-phosphate isomerase A: RPIA (107314024).
6. D-Ribose 5-phosphate + D-Xylulose 5-phosphate <=> Sedoheptulose 7-phosphate + D-Glyceraldehyde 3-phosphate. Sedoheptulose 7-phosphate + D-Glyceraldehyde 3-phosphate <=> D-Ribose 5-phosphate + D-Xylulose 5-phosphate (R01641, EC 2.2.1.1). Catalysed by transketolase: TKT (107319928).
7. Sedoheptulose 7-phosphate + D-Glyceraldehyde 3-phosphate <=> D-Erythrose 4-phosphate + D-Fructose 6-phosphate (R08575, EC 2.2.1.2). Catalysed by transaldolase: TALDO1 (107314164).
8. D-Erythrose 4-phosphate + D-Xylulose 5-phosphate <=> D-Fructose 6-phosphate + D-Glyceraldehyde 3-phosphate. D-Fructose 6-phosphate + D-Glyceraldehyde 3-phosphate <=> D-Erythrose 4-phosphate + D-Xylulose 5-phosphate (R01067, EC 2.2.1.1). Catalysed by transketolase: TKT.
9. D-Fructose 6-phosphate <=> alpha-D-Glucose 6-phosphate. alpha-D-Glucose 6-phosphate <=> D-Fructose 6-phosphate (R13199, EC 5.3.1.9). Catalysed by glucose-6-phosphate isomerase: GPI (107319333).
10. alpha-D-Glucose 6-phosphate <=> beta-D-Glucose 6-phosphate (R02739, EC 5.3.1.9). Catalysed by glucose-6-phosphate isomerase: GPI.

Reaction sequence 7:
1. alpha-D-Glucose <=> alpha-D-Glucose 6-phosphate. ATP + alpha-D-Glucose <=> ADP + alpha-D-Glucose 6-phosphate (R01786, EC 2.7.1.1, 2.7.1.2). Catalysed by hexokinase: HK1 (107315732), 107315745, HK3 (107320403), 107323647; glucokinase: GCK (107323664). Alternatively: alpha-D-Glucose + ADP <=> alpha-D-Glucose 6-phosphate + AMP (R09085, EC 2.7.1.147). Catalysed by ADP-dependent glucokinase: ADPGK (107318502).
2. alpha-D-Glucose 6-phosphate <=> D-Fructose 6-phosphate. Reaction R13199 (GPI), as in step 9 of reaction sequence 6.
3. D-Fructose 6-phosphate <=> D-Fructose 1,6-bisphosphate. ATP + D-Fructose 6-phosphate <=> ADP + D-Fructose 1,6-bisphosphate (R00756, EC 2.7.1.11). Catalysed by 6-phosphofructokinase 1: PFKM (107306951), PFKP (107308908), PFKL (107317905).
4. D-Fructose 1,6-bisphosphate <=> Glycerone phosphate + D-Glyceraldehyde 3-phosphate (R01068, EC 4.1.2.13). Catalysed by fructose-bisphosphate aldolase, class I: ALDOB (107306557), 107307251, ALDOC (107322670).
5. Glycerone phosphate <=> D-Glyceraldehyde 3-phosphate. D-Glyceraldehyde 3-phosphate <=> Glycerone phosphate (R01015, EC 5.3.1.1). Catalysed by triosephosphate isomerase (TIM): TPI1 (107318664).
6. D-Glyceraldehyde 3-phosphate <=> 3-Phospho-D-glyceroyl phosphate. D-Glyceraldehyde 3-phosphate + Orthophosphate + NAD+ <=> 3-Phospho-D-glyceroyl phosphate + NADH + H+ (R01061, EC 1.2.1.12). Catalysed by glyceraldehyde 3-phosphate dehydrogenase (phosphorylating): GAPDH (107318960).
7. 3-Phospho-D-glyceroyl phosphate <=> 3-Phospho-D-glycerate. ATP + 3-Phospho-D-glycerate <=> ADP + 3-Phospho-D-glyceroyl phosphate (R01512, EC 2.7.2.3). Catalysed by phosphoglycerate kinase: PGK1 (107312766).
8. 3-Phospho-D-glycerate <=> 2-Phospho-D-glycerate. 2-Phospho-D-glycerate <=> 3-Phospho-D-glycerate (R01518, EC 5.4.2.11). Catalysed by 2,3-bisphosphoglycerate-dependent phosphoglycerate mutase: PGAM1 (107316000); bisphosphoglycerate/phosphoglycerate mutase: BPGM (107314945).
9. 2-Phospho-D-glycerate <=> Phosphoenolpyruvate. 2-Phospho-D-glycerate <=> Phosphoenolpyruvate + H2O (R00658, EC 4.2.1.11). Catalysed by enolase 1/2/3: 107307566, ENO2 (107318639), ENO1 (107323531); enolase 4: ENO4 (107316193).
10. Phosphoenolpyruvate <=> Pyruvate. ATP + Pyruvate <=> ADP + Phosphoenolpyruvate (R00200, EC 2.7.1.40). Catalysed by pyruvate kinase: PKM (107318499).

Reaction sequence 8:
1. Dolichyl phosphate D-mannose + [Protein]-L-serine <=> (Man)1 (Ser/Thr)1. Dolichyl phosphate D-mannose + [Protein]-L-serine <=> Dolichyl phosphate + G13027 (R07620, EC 2.4.1.109). Catalysed by dolichyl-phosphate-mannose-protein mannosyltransferase: POMT2 (107315136), POMT1 (107321761).
2. (Man)1 (Ser/Thr)1 <=> (GlcNAc)1 (Man)1 (Ser/Thr)1. UDP-N-acetyl-D-glucosamine + G13027 <=> UDP + G13087 (R11407, EC 2.4.1.312). Catalysed by protein O-mannose beta-1,4-N-acetylglucosaminyltransferase: POMGNT2 (107309310).
3. (GlcNAc)1 (Man)1 (Ser/Thr)1 <=> O-mannose core M3. G13087 + UDP-N-acetyl-D-galactosamine <=> O-mannose core M3 + UDP (R12292, EC 2.4.1.313). Catalysed by beta-1,3-N-acetylgalactosaminyltransferase 2: B3GALNT2 (107311372).
4. O-mannose core M3 <=> Phospho-core M3. O-mannose core M3 + ATP <=> Phospho-core M3 + ADP (R12293, EC 2.7.1.183). Catalysed by glycoprotein-mannosyl O6-kinase: POMK (107313218).
5. New starting compound: CTP + D-Ribitol 5-phosphate <=> CDP-ribitol. CTP + D-Ribitol 5-phosphate <=> Diphosphate + CDP-ribitol (R02921, EC 2.7.7.40). Catalysed by D-ribitol-5-phosphate cytidylyltransferase: CRPPA (107309227).
6. CDP-ribitol + Phospho-core M3 <=> (GalNAc)1 (GlcNAc)1 (Man)1 (Rib-ol)1 (P)2 (Ser/Thr)1. Phospho-core M3 + CDP-ribitol <=> G13093 + CMP (R12294, EC 2.7.8.-). Catalysed by fukutin: FKTN (107306439).
7. (GalNAc)1 (GlcNAc)1 (Man)1 (Rib-ol)1 (P)2 (Ser/Thr)1 <=> (GalNAc)1 (GlcNAc)1 (Man)1 (Rib-ol)2 (P)3 (Ser/Thr)1. G13093 + CDP-ribitol <=> G13094 + CMP (R12295, EC 2.7.8.-). Catalysed by fukutin-related protein: FKRP (107307664).
8. (GalNAc)1 (GlcNAc)1 (Man)1 (Rib-ol)2 (P)3 (Ser/Thr)1 <=> (GalNAc)1 (GlcNAc)1 (Man)1 (Rib-ol)2 (Xyl)1 (P)3 (Ser/Thr)1. UDP-D-xylose + G13094 <=> UDP + G13095 (R12244, EC 2.4.2.61). Catalysed by alpha-dystroglycan beta1,4-xylosyltransferase: RXYLT1 (107310084).
9. (GalNAc)1 (GlcNAc)1 (Man)1 (Rib-ol)2 (Xyl)1 (P)3 (Ser/Thr)1 <=> (GalNAc)1 (GlcA)1 (GlcNAc)1 (Man)1 (Rib-ol)2 (Xyl)1 (P)3 (Ser/Thr)1. G13095 + UDP-D-glucuronate <=> G13096 + UDP (R12296, EC 2.4.1.-). Catalysed by beta-1,4-glucuronyltransferase 1: B4GAT1 (107307812).
10. (GalNAc)1 (GlcA)1 (GlcNAc)1 (Man)1 (Rib-ol)2 (Xyl)1 (P)3 (Ser/Thr)1 <=> (GalNAc)1 (GlcA)1 (GlcNAc)1 (Man)1 (Rib-ol)2 (Xyl)2 (P)3 (Ser/Thr)1. G13096 + UDP-D-xylose <=> G13097 + UDP (R12297, EC 2.4.2.-). Catalysed by glycosyltransferase-like protein LARGE: LARGE1 (107314396), LARGE2 (107314765).
11. (GalNAc)1 (GlcA)1 (GlcNAc)1 (Man)1 (Rib-ol)2 (Xyl)2 (P)3 (Ser/Thr)1 <=> (GalNAc)1 (GlcA)2 (GlcNAc)1 (Man)1 (Rib-ol)2 (Xyl)2 (P)3 (Ser/Thr)1. G13097 + UDP-D-glucuronate <=> G13098 + UDP (R12298, EC 2.4.1.-). Catalysed by glycosyltransferase-like protein LARGE: LARGE1, LARGE2.

Reaction sequence 9:
1. L-Lysine <=> N6-(L-1,3-Dicarboxypropyl)-L-lysine. N6-(L-1,3-Dicarboxypropyl)-L-lysine + NADP+ + H2O <=> L-Lysine + 2-Oxoglutarate + NADPH + H+ (R00716, EC 1.5.1.8). Catalysed by alpha-aminoadipic semialdehyde synthase: AASS (107308784).
2. N6-(L-1,3-Dicarboxypropyl)-L-lysine <=> L-2-Aminoadipate 6-semialdehyde. N6-(L-1,3-Dicarboxypropyl)-L-lysine + NAD+ + H2O <=> L-Glutamate + L-2-Aminoadipate 6-semialdehyde + NADH + H+ (R02313, EC 1.5.1.9). Catalysed by alpha-aminoadipic semialdehyde synthase: AASS.
3. L-2-Aminoadipate 6-semialdehyde <=> L-2-Aminoadipate. L-2-Aminoadipate 6-semialdehyde + NAD+ + H2O <=> L-2-Aminoadipate + NADH + H+ (R03102, EC 1.2.1.31). Catalysed by aldehyde dehydrogenase family 7 member A1: ALDH7A1 (107306701). Alternatively: L-2-Aminoadipate 6-semialdehyde + NADP+ + H2O <=> L-2-Aminoadipate + NADPH + H+ (R03103, EC 1.2.1.31). Catalysed by aldehyde dehydrogenase family 7 member A1: ALDH7A1.
4. L-2-Aminoadipate <=> 2-Oxoadipate. L-2-Aminoadipate + 2-Oxoglutarate <=> 2-Oxoadipate + L-Glutamate (R01939, EC 2.6.1.39). Catalysed by kynurenine/2-aminoadipate aminotransferase: AADAT (107313054).
5. 2-Oxoadipate + Enzyme N6-(lipoyl)lysine => [Dihydrolipoyllysine-residue succinyltransferase] S-glutaryldihydrolipoyllysine. 2-Oxoadipate + Enzyme N6-(lipoyl)lysine <=> [Dihydrolipoyllysine-residue succinyltransferase] S-glutaryldihydrolipoyllysine + CO2 (R01940, EC 1.2.4.-). Catalysed by 2-oxoadipate dehydrogenase E1 component: DHTKD1 (107317305). Alternatively: 2-Oxoadipate + Thiamin diphosphate <=> 4-Carboxy-1-hydroxybutyryl-ThPP + CO2 (R13166, EC 1.2.4.-). Catalysed by 2-oxoadipate dehydrogenase E1 component: DHTKD1. Then: 4-Carboxy-1-hydroxybutyryl-ThPP + Enzyme N6-(lipoyl)lysine <=> [Dihydrolipoyllysine-residue succinyltransferase] S-glutaryldihydrolipoyllysine + Thiamin diphosphate (R13167, EC 1.2.4.-). Catalysed by 2-oxoadipate dehydrogenase E1 component: DHTKD1.
6. [Dihydrolipoyllysine-residue succinyltransferase] S-glutaryldihydrolipoyllysine => Glutaryl-CoA. Glutaryl-CoA + Enzyme N6-(dihydrolipoyl)lysine <=> CoA + [Dihydrolipoyllysine-residue succinyltransferase] S-glutaryldihydrolipoyllysine (R02571, EC 2.3.1.61). Catalysed by 2-oxoglutarate dehydrogenase E2 component (dihydrolipoamide succinyltransferase): DLST.
* Alternative to steps 5-6: 2-Oxoadipate <=> Glutaryl-CoA. 2-Oxoadipate + CoA + NAD+ <=> Glutaryl-CoA + CO2 + NADH + H+ (R01933, EC 1.2.1.-). Catalysed by dihydrolipoyl dehydrogenase: DLD; 2-oxoglutarate dehydrogenase E2 component (dihydrolipoamide succinyltransferase): DLST; 2-oxoadipate dehydrogenase E1 component: DHTKD1.
7. New starting compound: Enzyme N6-(dihydrolipoyl)lysine <=> Enzyme N6-(lipoyl)lysine. Reaction R07618 (DLD), as in step 6 of reaction sequence 5.
8. From the product of step 6: Glutaryl-CoA <=> Crotonoyl-CoA. Glutaryl-CoA + Electron-transferring flavoprotein <=> Crotonoyl-CoA + Reduced electron-transferring flavoprotein + CO2 (R02488, EC 1.3.8.6). Catalysed by glutaryl-CoA dehydrogenase: GCDH (107307158).
9. Crotonoyl-CoA <=> (S)-3-Hydroxybutanoyl-CoA. Reaction R03026 (ECHS1, EHHADH, HADHA), as in step 26 of reaction sequence 2.
10. (S)-3-Hydroxybutanoyl-CoA <=> Acetoacetyl-CoA. Reaction R01975 (HADH, EHHADH), as in step 27 of reaction sequence 2.

Reaction sequence 10:
1. L-Leucine <=> 4-Methyl-2-oxopentanoate. L-Leucine + 2-Oxoglutarate <=> 4-Methyl-2-oxopentanoate + L-Glutamate (R01090, EC 2.6.1.42). Catalysed by branched-chain amino acid aminotransferase: 107307233, BCAT1 (107316588).
2. 4-Methyl-2-oxopentanoate + Enzyme N6-(lipoyl)lysine => [Dihydrolipoyllysine-residue (2-methylpropanoyl)transferase] S-(3-methylbutanoyl)dihydrolipoyllysine. 4-Methyl-2-oxopentanoate + Thiamin diphosphate <=> 3-Methyl-1-hydroxybutyl-ThPP + CO2 (R07601, EC 1.2.4.4). Catalysed by 2-oxoisovalerate dehydrogenase E1 component subunit alpha: BCKDHA (107307112); 2-oxoisovalerate dehydrogenase E1 component subunit beta: BCKDHB (107312019). Then: 3-Methyl-1-hydroxybutyl-ThPP + Enzyme N6-(lipoyl)lysine <=> [Dihydrolipoyllysine-residue (2-methylpropanoyl)transferase] S-(3-methylbutanoyl)dihydrolipoyllysine + Thiamin diphosphate (R07602, EC 1.2.4.4). Catalysed by 2-oxoisovalerate dehydrogenase E1 component subunit alpha: BCKDHA; 2-oxoisovalerate dehydrogenase E1 component subunit beta: BCKDHB.
3. [Dihydrolipoyllysine-residue (2-methylpropanoyl)transferase] S-(3-methylbutanoyl)dihydrolipoyllysine <=> 3-Methylbutanoyl-CoA + Enzyme N6-(dihydrolipoyl)lysine. 3-Methylbutanoyl-CoA + Enzyme N6-(dihydrolipoyl)lysine <=> CoA + [Dihydrolipoyllysine-residue (2-methylpropanoyl)transferase] S-(3-methylbutanoyl)dihydrolipoyllysine (R04097, EC 2.3.1.168). Catalysed by 2-oxoisovalerate dehydrogenase E2 component (dihydrolipoyl transacylase): DBT (107317454).
4. Enzyme N6-(dihydrolipoyl)lysine <=> Enzyme N6-(lipoyl)lysine. Reaction R07618 (DLD), as in step 6 of reaction sequence 5.
5. From the product of step 3: 3-Methylbutanoyl-CoA <=> 3-Methylcrotonyl-CoA. 3-Methylbutanoyl-CoA + FAD <=> 3-Methylcrotonyl-CoA + FADH2 (R04095, EC 1.3.8.4, 1.3.8.7). Catalysed by acyl-CoA dehydrogenase: ACADM; isovaleryl-CoA dehydrogenase: IVD (107314226).
6. 3-Methylcrotonyl-CoA <=> 3-Methylglutaconyl-CoA. ATP + 3-Methylcrotonyl-CoA + HCO3- <=> ADP + Orthophosphate + 3-Methylglutaconyl-CoA (R04138, EC 6.4.1.4). Catalysed by 3-methylcrotonyl-CoA carboxylase alpha subunit: MCCC1 (107318132); 3-methylcrotonyl-CoA carboxylase beta subunit: MCCC2 (107306656), 107317794.
7. 3-Methylglutaconyl-CoA <=> (S)-3-Hydroxy-3-methylglutaryl-CoA. (S)-3-Hydroxy-3-methylglutaryl-CoA <=> 3-Methylglutaconyl-CoA + H2O (R02085, EC 4.2.1.18). Catalysed by methylglutaconyl-CoA hydratase: AUH (107306299).
8. (S)-3-Hydroxy-3-methylglutaryl-CoA <=> Acetoacetate. (S)-3-Hydroxy-3-methylglutaryl-CoA <=> Acetyl-CoA + Acetoacetate (R01360, EC 4.1.3.4). Catalysed by hydroxymethylglutaryl-CoA lyase: HMGCLL1 (107312104), HMGCL (107323884).

Reaction sequence 11:
1. Oxaloacetate <=> Phosphoenolpyruvate. GTP + Oxaloacetate <=> GDP + Phosphoenolpyruvate + CO2 (R00431, EC 4.1.1.32). Catalysed by phosphoenolpyruvate carboxykinase (GTP): 107307214, PCK1 (107323226). Alternatively: ITP + Oxaloacetate <=> IDP + Phosphoenolpyruvate + CO2 (R00726, EC 4.1.1.32). Catalysed by phosphoenolpyruvate carboxykinase (GTP): 107307214, PCK1.
2. Phosphoenolpyruvate <=> 2-Phospho-D-glycerate. Reaction R00658 (107307566, ENO2, ENO1, ENO4), as in step 9 of reaction sequence 7.
3. 2-Phospho-D-glycerate <=> 3-Phospho-D-glycerate. Reaction R01518 (PGAM1, BPGM), as in step 8 of reaction sequence 7.
4. 3-Phospho-D-glycerate <=> 3-Phospho-D-glyceroyl phosphate. Reaction R01512 (PGK1), as in step 7 of reaction sequence 7.
5. 3-Phospho-D-glyceroyl phosphate <=> D-Glyceraldehyde 3-phosphate. Reaction R01061 (GAPDH), as in step 6 of reaction sequence 7.
6. D-Glyceraldehyde 3-phosphate <=> Glycerone phosphate. Reaction R01015 (TPI1), as in step 5 of reaction sequence 7.
7. Glycerone phosphate + D-Glyceraldehyde 3-phosphate <=> D-Fructose 1,6-bisphosphate. Reaction R01068 (ALDOB, 107307251, ALDOC), as in step 4 of reaction sequence 7.
8. D-Fructose 1,6-bisphosphate <=> D-Fructose 6-phosphate. D-Fructose 1,6-bisphosphate + H2O <=> D-Fructose 6-phosphate + Orthophosphate (R00762, EC 3.1.3.11). Catalysed by fructose-1,6-bisphosphatase I: FBP1 (107306278), 107306279.

Reaction sequence 12:
1. (GlcNAc)3 (Man)5 (Asn)1 <=> (GlcNAc)3 (Man)3 (Asn)1. G00013 + 2 H2O <=> G00014 + 2 alpha-D-Mannose (R05984, EC 3.2.1.114). Catalysed by alpha-mannosidase II: MAN2A1 (107306350), MAN2A2 (107318993).
2. (GlcNAc)3 (Man)3 (Asn)1 <=> (GlcNAc)4 (Man)3 (Asn)1. UDP-N-acetyl-D-glucosamine + G00014 <=> UDP + G00015 (R05985, EC 2.4.1.143). Catalysed by alpha-1,6-mannosyl-glycoprotein beta-1,2-N-acetylglucosaminyltransferase: MGAT2 (107315497).
3. (GlcNAc)4 (Man)3 (Asn)1 <=> (GlcNAc)5 (Man)3 (Asn)1. UDP-N-acetyl-D-glucosamine + G00015 <=> UDP + G00019 (R05986, EC 2.4.1.144). Catalysed by beta-1,4-mannosyl-glycoprotein beta-1,4-N-acetylglucosaminyltransferase: MGAT3 (107312706).
4. From the product of step 2: (GlcNAc)4 (Man)3 (Asn)1 <=> (GlcNAc)5 (Man)3 (Asn)1. UDP-N-acetyl-D-glucosamine + G00015 <=> UDP + G00020 (R05987, EC 2.4.1.145). Catalysed by alpha-1,3-mannosylglycoprotein beta-1,4-N-acetylglucosaminyltransferase A/B: MGAT4A (107307274), MGAT4D (107313112), MGAT4B (107320122).
5. (GlcNAc)5 (Man)3 (Asn)1 <=> (GlcNAc)6 (Man)3 (Asn)1. UDP-N-acetyl-D-glucosamine + G00020 <=> UDP + G00021 (R05991, EC 2.4.1.155). Catalysed by alpha-1,3(6)-mannosylglycoprotein beta-1,6-N-acetyl-glucosaminyltransferase: MGAT5 (107316876); mannosyl alpha-1,6-glycoprotein beta-1,6-N-acetyl-glucosaminyltransferase, isozyme B: MGAT5B (107322123).
6. (GlcNAc)6 (Man)3 (Asn)1 <=> (GlcNAc)7 (Man)3 (Asn)1. UDP-N-acetyl-D-glucosamine + G00021 <=> UDP + G00022 (R05992, EC 2.4.1.201). Catalysed by alpha-1,3-mannosylglycoprotein beta-1,4-N-acetylglucosaminyltransferase C: MGAT4C (107311189), 107324722.
7. From the product of step 2: (GlcNAc)4 (Man)3 (Asn)1 <=> Core fucose. GDP-L-fucose + G00015 <=> GDP + Core fucose (R05988, EC 2.4.1.68). Catalysed by glycoprotein 6-alpha-L-fucosyltransferase: FUT8 (107314793).
8. Core fucose <=> (Gal)2 (GlcNAc)4 (LFuc)1 (Man)3 (Asn)1. 2 UDP-D-galactose + Core fucose <=> 2 UDP + G00017 (R05989, EC 2.4.1.38). Catalysed by beta-1,4-galactosyltransferase 1: B4GALT1 (107306674); beta-1,4-galactosyltransferase 2: B4GALT2 (107317480); beta-1,4-galactosyltransferase 3: 107307393, 107320437.
9. (Gal)2 (GlcNAc)4 (LFuc)1 (Man)3 (Asn)1 <=> DS 3. 2 CMP-N-acetylneuraminate + G00017 <=> 2 CMP + DS 3 (R05990, EC 2.4.3.1). Catalysed by beta-galactoside alpha-2,6-sialyltransferase (sialyltransferase 1): ST6GAL1 (107317947).

Reaction sequence 13:
1. AMP <=> IMP. AMP + H2O <=> IMP + Ammonia (R00181, EC 3.5.4.6). Catalysed by AMP deaminase: AMPD3 (107314602), AMPD2 (107324753), AMPD1 (107324813).
2. IMP <=> Inosine. IMP + H2O <=> Inosine + Orthophosphate (R01126, EC 3.1.3.5). Catalysed by 5'-nucleotidase: NT5C1B (107312292), 107314558, NT5C2 (107315966), NT5M (107320598), 107323638, NT5C1A (107324057); 5'-nucleotidase: NT5E (107311951).
3. From the substrate of step 1: AMP <=> Adenosine. AMP + H2O <=> Adenosine + Orthophosphate (R00183, EC 3.1.3.5). Catalysed by 5'-nucleotidase: NT5C1B, 107314558, NT5C2, NT5M, 107323638, NT5C1A; 5'-nucleotidase: NT5E.
4. Adenosine <=> Inosine. Adenosine + H2O <=> Inosine + Ammonia (R01560, EC 3.5.4.4). Catalysed by adenosine deaminase: ADA (107322923); purine-nucleoside/S-methyl-5'-thioadenosine phosphorylase / adenosine deaminase: LACC1 (107308118); adenosine deaminase CECR1: ADA2 (107315162).
5. Inosine <=> Hypoxanthine. Inosine + Orthophosphate <=> Hypoxanthine + alpha-D-Ribose 1-phosphate (R01863, EC 2.4.2.1). Catalysed by purine-nucleoside phosphorylase: PNP (107319189); purine-nucleoside/S-methyl-5'-thioadenosine phosphorylase / adenosine deaminase: LACC1.
6. Hypoxanthine <=> Xanthine. Hypoxanthine + NAD+ + H2O <=> Xanthine + NADH + H+ (R01768, EC 1.17.1.4). Catalysed by xanthine dehydrogenase/oxidase: XDH (107310773). Alternatively: Hypoxanthine + Oxygen + H2O <=> Xanthine + Hydrogen peroxide (R01769, EC 1.17.3.2). Catalysed by xanthine dehydrogenase/oxidase: XDH.
7. Xanthine <=> Urate. Xanthine + NAD+ + H2O <=> Urate + NADH + H+ (R02103, EC 1.17.1.4). Catalysed by xanthine dehydrogenase/oxidase: XDH. Alternatively: Xanthine + H2O + Oxygen <=> Urate + Hydrogen peroxide (R02107, EC 1.17.3.2). Catalysed by xanthine dehydrogenase/oxidase: XDH.

Reaction sequence 14:
1. ADP <=> dADP. dADP + Thioredoxin disulfide + H2O <=> Thioredoxin + ADP (R02017, EC 1.17.4.1). Catalysed by ribonucleoside-diphosphate reductase subunit M1: RRM1 (107308587); ribonucleoside-diphosphate reductase subunit M2: RRM2B (107310462), RRM2 (107312233).
2. dADP <=> dATP. ATP + dADP <=> ADP + dATP (R01137, EC 2.7.4.6). Catalysed by nucleoside-diphosphate kinase: NME6 (107319356), NME7 (107319927), 107320908, NME3 (107320909), 107322322, 107322323; adenylate/nucleoside-diphosphate kinase: 107311846.
3. New starting compound: GDP <=> dGDP. dGDP + Thioredoxin disulfide + H2O <=> GDP + Thioredoxin (R02019, EC 1.17.4.1). Catalysed by ribonucleoside-diphosphate reductase subunit M1: RRM1; ribonucleoside-diphosphate reductase subunit M2: RRM2B, RRM2.
4. dGDP <=> dGTP. ATP + dGDP <=> ADP + dGTP (R01857, EC 2.7.4.6). Catalysed by nucleoside-diphosphate kinase: NME6, NME7, 107320908, NME3, 107322322, 107322323; adenylate/nucleoside-diphosphate kinase: 107311846.
5. New starting compound: CDP <=> dCDP. dCDP + Thioredoxin disulfide + H2O <=> Thioredoxin + CDP (R02024, EC 1.17.4.1). Catalysed by ribonucleoside-diphosphate reductase subunit M1: RRM1; ribonucleoside-diphosphate reductase subunit M2: RRM2B, RRM2.
6. dCDP <=> dCTP. ATP + dCDP <=> ADP + dCTP (R02326, EC 2.7.4.6). Catalysed by nucleoside-diphosphate kinase: NME6, NME7, 107320908, NME3, 107322322, 107322323; adenylate/nucleoside-diphosphate kinase: 107311846.
7. New starting compound: UDP <=> dUDP. dUDP + Thioredoxin disulfide + H2O <=> Thioredoxin + UDP (R02018, EC 1.17.4.1). Catalysed by ribonucleoside-diphosphate reductase subunit M1: RRM1; ribonucleoside-diphosphate reductase subunit M2: RRM2B, RRM2.
8. dUDP <=> dUTP. ATP + dUDP <=> ADP + dUTP (R02331, EC 2.7.4.6). Catalysed by nucleoside-diphosphate kinase: NME6, NME7, 107320908, NME3, 107322322, 107322323; adenylate/nucleoside-diphosphate kinase: 107311846.

Reaction sequence 15 (genes listed for only part of it):
1. UDP-glucose <=> UDP-glucuronate. UDP-glucose + H2O + 2 NAD+ <=> UDP-glucuronate + 2 NADH + 2 H+ (R00286, EC 1.1.1.22). Catalysed by UDPglucose 6-dehydrogenase: UGDH (107313822).
2. UDP-glucuronate <=> beta-D-Glucuronoside. UDP-glucuronate + ROH <=> UDP + beta-D-Glucuronoside (R01383, EC 2.4.1.17). Catalysed by glucuronosyltransferase: 107313444, 107316373.
3. beta-D-Glucuronoside <=> D-Glucuronate. H2O + beta-D-Glucuronoside <=> D-Glucuronate + Alcohol (R01478, EC 3.2.1.31). Catalysed by beta-glucuronidase: GUSB (107322442); klotho: KL (107308269).
4. D-Glucuronate <=> L-Gulonate. L-Gulonate + NADP+ <=> D-Glucuronate + NADPH + H+ (R01481, EC 1.1.1.2). Catalysed by alcohol dehydrogenase (NADP+): AKR1A1 (107317439).
5. L-Gulonate <=> 3-Dehydro-L-gulonate. L-Gulonate + NAD+ <=> 3-Dehydro-L-gulonate + NADH + H+ (R02640, EC 1.1.1.45). Catalysed by L-gulonate 3-dehydrogenase: CRYL1 (107308329).
6. 3-Dehydro-L-gulonate <=> L-Xylulose. Reaction R01905. No gene is listed for this step.
7. L-Xylulose <=> Xylitol. Xylitol + NADP+ <=> L-Xylulose + NADPH + H+ (R01904, EC 1.1.1.10). Catalysed by L-xylulose reductase: DCXR (107322081).
8. Xylitol <=> D-Xylulose. Xylitol + NAD+ <=> D-Xylulose + NADH + H+ (R01896, EC 1.1.1.14). Catalysed by L-iditol 2-dehydrogenase: SORD (107318482).
9. D-Xylulose <=> D-Xylulose 5-phosphate. ATP + D-Xylulose <=> ADP + D-Xylulose 5-phosphate (R01639, EC 2.7.1.17). Catalysed by xylulokinase: XYLB (107308772).

Reaction sequence 16 (genes listed for only part of it):
1. Heparan sulfate <=> (GlcA)2 (GlcN)1 (GlcNAc)1 (LIdoA)1 (S)4. Heparan sulfate + H2O <=> Heparan sulfate + G13034 (R07811, EC 3.2.1.166, 3.2.1.-). Catalysed by heparanase: HPSE (107313425); heparanase 2: HPSE2 (107316031).
2. (GlcA)2 (GlcN)1 (GlcNAc)1 (LIdoA)1 (S)4 <=> (GlcA)2 (GlcN)1 (GlcNAc)1 (LIdoA)1 (S)3. G13034 + H2O <=> G13035 + Sulfate (R07812, EC 3.1.6.13). Catalysed by iduronate 2-sulfatase: IDS (107312964).
3. (GlcA)2 (GlcN)1 (GlcNAc)1 (LIdoA)1 (S)3 <=> (GlcA)2 (GlcN)1 (GlcNAc)1 (S)3. G13035 + H2O <=> G13036 + L-Iduronic acid (R07813, EC 3.2.1.76). Catalysed by L-iduronidase: IDUA (107306418).
4. (GlcA)2 (GlcN)1 (GlcNAc)1 (S)3 <=> (GlcA)2 (GlcN)1 (GlcNAc)1 (S)2. G13036 + H2O <=> G13037 + Sulfate (R07814, EC 3.10.1.1). Catalysed by N-sulfoglucosamine sulfohydrolase: SGSH (107322087).
5. (GlcA)2 (GlcN)1 (GlcNAc)1 (S)2 <=> (GlcA)2 (GlcNAc)2 (S)2. Acetyl-CoA + G13037 <=> CoA + G13038 (R07815, EC 2.3.1.78). Catalysed by heparan-alpha-glucosaminide N-acetyltransferase: HGSNAT (107313211).
6. (GlcA)2 (GlcNAc)2 (S)2 <=> (GlcA)2 (GlcNAc)1 (S)2. G13038 + H2O <=> G13039 + N-Acetyl-D-glucosamine (R07816, EC 3.2.1.50). Catalysed by alpha-N-acetylglucosaminidase: NAGLU (107325149), 107325314.
7. (GlcA)2 (GlcNAc)1 (S)2 <=> (GlcA)2 (GlcNAc)1 (S)1. Reaction R07817. No gene is listed for this step.

This pathway is Metabolic pathways - Coturnix japonica (Japanese quail).
KEGG pathway cjo01100
